AGORA2 Escherichia coli KTE15: Arginine and proline metabolism
Organism: Escherichia coli KTE15
45 reactions and 72 genes.

1. 1-Pyrroline-4-hydroxy-2-carboxylate aminohydrolase (decyclizing), EC 3.5.4.22
   1-Pyrroline-4-hydroxy-2-carboxylate + H2O + H+ ⇌ 2,5-Dioxopentanoate + Ammonium  (cytosol)
   Genes: WCU_RS23255

2. 5-deoxyadenosine nuclosidase
   5-Deoxyadenosine + H2O → 5-deoxyribose + Adenine  (cytosol)

3. Trans-aconitate methyltransferase, EC 2.1.1.144
   trans-Aconitate + S-Adenosyl-L-methionine → E-3-carboxy-2-pentenedioate 6-methyl ester + S-Adenosyl-L-homocysteine  (cytosol)
   Genes: WCU_RS17465 or WP_001286543.1

4. S-Adenosyl-L-methionine:[myelin-basic-protein]-arginine N-omega methyltransferase
   S-Adenosyl-L-methionine + [Myeline basic protein] L-arginine ⇌ S-Adenosyl-L-homocysteine + H+ + [Myeline basic protein] N(omega)-methyl-L-arginine  (cytosol)
   Genes: WP_000096035.1

5. acetylornithine transaminase, EC 2.6.1.11
   N(2)-acetyl-L-ornithine + 2-Oxoglutarate ⇌ 2-acetamido-5-oxopentanoate + L-glutamate  (cytosol)
   Genes: 1169334.3.4179_7.peg

6. glutamate 5-kinase, EC 2.7.2.11
   ATP + L-glutamate → ADP + L-Glutamate 5-phosphate  (cytosol)
   Genes: 1169334.3.60.peg

7. Glutamate-5-semialdehyde dehydrogenase, reversible, EC 1.2.1.41
   L-Glutamate 5-phosphate + H+ + NADPH ⇌ L-Glutamate 5-semialdehyde + NADP+ + phosphate  (cytosol)
   Genes: 1169334.3.61.peg

8. ornithine transacetylase, EC 2.3.1.35
   N(2)-acetyl-L-ornithine + L-glutamate ⇌ N-acetyl-L-glutamate(2-) + Ornithine  (cytosol)
   Genes: 1169334.3.4178_17.peg

9. acetylglutamate kinase, EC 2.7.2.8
   N-acetyl-L-glutamate(2-) + ATP → N-acetyl-L-gamma-glutamyl phosphate(3-) + ADP  (cytosol)
   Genes: (WCU_RS04310 or WP_001350264.1) or (WP_001350264.1 or WCU_RS04310)

10. L-Arginine:glycine amidinotransferase
   4-Aminobutanoate + L-arginine ⇌ 4-Guanidinobutanoate + Ornithine  (cytosol)
   Genes: WCU_RS00965 or WCU_RS21165 or WCU_RS04370 or WCU_RS12760

11. 4-Guanidinobutanoate amidinohydrolase
   4-Guanidinobutanoate + H2O ⇌ 4-Aminobutanoate + Urea  (cytosol)
   Genes: WCU_RS23540 or WP_001350211.1

12. Adenosylmethionine Decarboxylase, EC 4.1.1.50
   S-Adenosyl-L-methionine + H+ → S-Adenosylmethioninamine + CO2  (cytosol)
   Genes: WCU_RS00405

13. allophanate hydrolase, EC 3.5.1.54
   Allophanate + H2O + 3 H+ → 2 CO2 + 2 Ammonium  (cytosol)
   Genes: WCU_RS21680 and WCU_RS21685

14. amidase, EC 3.5.1.4
   4-Guanidinobutanamide + H2O → 4-Guanidinobutanoate + Ammonium  (cytosol)
   Genes: WCU_RS23950

15. amidase, EC 3.5.1.4
   H2O + 2-Phenylacetamide → Ammonium + phenylacetate  (cytosol)
   Genes: WCU_RS23950

16. amidase, EC 3.5.1.4
   Acetamide + H2O → Acetate + Ammonium  (cytosol)
   Genes: WCU_RS23950

17. amidase, EC 3.5.1.4
   Acrylamide + H2O → acrylate + Ammonium  (cytosol)
   Genes: WCU_RS23950

18. Arginine deiminase, EC 3.5.3.6
   L-arginine + H2O → L-citrulline + Ammonium  (cytosol)
   Genes: (WP_001346533.1 or WCU_RS01950) or (WP_001346533.1 or WCU_RS01950)

19. arginine decarboxylase, EC 4.1.1.19
   L-arginine + H+ → agmatinium(2+) + CO2  (cytosol)
   Genes: WCU_RS03400 or WCU_RS10385 or (WP_000978629.1 or WP_001295380.1)

20. agmatinase, EC 3.5.3.11
   agmatinium(2+) + H2O → Putrescine + Urea  (cytosol)
   Genes: WP_000105562.1 or WCU_RS10395

21. Spermidine:putrescine 4-aminobutyltransferase
   Putrescine + Spermidine ⇌ trimethylenediaminium + Homospermidine  (cytosol)
   Genes: WCU_RS04430 or WP_000197201.1

22. Putrescine:putrescine 4-aminobutyltransferase (ammonia-forming)
   2 Putrescine ⇌ Homospermidine + Ammonium  (cytosol)
   Genes: WP_000197201.1 or WCU_RS04430

23. Putrescine Transaminase, EC 2.6.1.29
   2-Oxoglutarate + Putrescine → 4-Aminobutanal + L-glutamate  (cytosol)
   Genes: WCU_RS09535 or WP_001297164.1

24. Arginine racemase
   L-arginine ⇌ D-arginine  (cytosol)
   Genes: WCU_RS13230 or WCU_RS04875

25. Arginine succinyltransferase, EC 2.3.1.109
   L-arginine + Succinyl-CoA → CoA + H+ + N2-Succinyl-L-arginine  (cytosol)
   Genes: WCU_RS16505 or WP_000989438.1

26. Succinylarginine dihydrolase, EC 2.6.1.69
   2 H2O + 2 H+ + N2-Succinyl-L-arginine → CO2 + 2 Ammonium + N2-Succinyl-L-ornithine  (cytosol)
   Genes: (WP_000994961.1 or WCU_RS16515) or (WCU_RS01950 or WP_001346533.1)

27. Succinylornithine transaminase, EC 2.6.1.81
   2-Oxoglutarate + N2-Succinyl-L-ornithine → L-glutamate + N2-Succinyl-L-glutamate 5-semialdehyde  (cytosol)
   Genes: WCU_RS16500

28. Succinylglutamic semialdehyde dehydrogenase, EC 1.2.1.71
   H2O + NAD+ + N2-Succinyl-L-glutamate 5-semialdehyde → 2 H+ + NADH + N2-Succinyl-L-glutamate  (cytosol)
   Genes: WCU_RS16510

29. Succinylglutamate desuccinylase, EC 3.5.1.96
   H2O + N2-Succinyl-L-glutamate → L-glutamate + Succinate  (cytosol)
   Genes: (WCU_RS16520 or WP_000368525.1) or (WCU_RS16520 or WP_000368525.1)

30. Carbamate kinase, EC 2.7.2.2
   ATP + CO2 + Ammonium ⇌ ADP + Carbamoyl phosphate + 2 H+  (cytosol)
   Genes: WP_000428627.1 or WP_000661659.1 or WP_000855373.1 or WCU_RS01955 or WCU_RS23595 or WCU_RS05005 or WCU_RS22740 or WP_000240545.1 or WP_000037984.1

31. N-acetylornithine carbamoyltransferase, EC 2.1.3.9
   N(2)-acetyl-L-ornithine + Carbamoyl phosphate → N-Acetyl-L-citrulline + phosphate  (cytosol)
   Genes: WCU_RS05030 or WP_001088083.1 or WCU_RS10405 or WP_000098601.1 or WP_000087284.1 or WCU_RS12755

32. Creatinine iminohydrolase
   creatinine + H2O + H+ ⇌ N-Methylhydantoin + Ammonium  (cytosol)
   Genes: WP_001176294.1 or WCU_RS18310

33. L-Erythro-4-Hydroxyglutamate:2-Oxoglutarate Aminotransferase, EC 2.6.1.1
   2-Oxoglutarate + erythro-4-hydroxy-L-glutamate(1-) → 4-hydroxy-2-oxoglutarate(2-) + L-glutamate  (cytosol)
   Genes: WCU_RS20645 or WP_000462681.1

34. 2-dehydro-3-deoxy-phosphogluconate aldolase, EC 4.1.2.14
   4-hydroxy-2-oxoglutarate(2-) ⇌ glyoxylate + Pyruvate  (cytosol)
   Genes: (WCU_RS16035 and WCU_RS16035) or WCU_RS16035

35. gamma-glutamyl-gamma aminobutyric acid dehydrogenase, EC 1.2.1.-
   gamma-glutamyl-gamma-butyraldehyde + H2O + NADP+ ⇌ gamma-glutamyl-gamma aminobutyric acid + 2 H+ + NADPH  (cytosol)
   Genes: WP_001289178.1 or WCU_RS07020 or WP_000799949.1

36. Gamma-glutamyl-gamma aminobutyric acid dehydrogenase, NAD, EC 1.2.1.-
   gamma-glutamyl-gamma-butyraldehyde + H2O + NAD+ ⇌ gamma-glutamyl-gamma aminobutyric acid + 2 H+ + NADH  (cytosol)
   Genes: WP_001289178.1 or WP_000799949.1 or WCU_RS07020

37. methylthioadenosine nucleosidase, EC 3.2.2.16
   5-Methylthioadenosine + H2O → 5-Methylthio-D-ribose + Adenine  (cytosol)
   Genes: WCU_RS00210 and WCU_RS00210

38. L-ProlineNADP+ 5-oxidoreductase, EC 1.5.1.2
   NADP+ + L-proline ⇌ 1-Pyrroline-5-carboxylate + 2 H+ + NADPH  (cytosol)
   Genes: WP_001298540.1 or WCU_RS23390

39. L-ProlineNAD+ 5-Oxidoreductase, EC 1.5.1.2, 1.5.99.8
   NAD+ + L-proline → 1-Pyrroline-5-carboxylate + 2 H+ + NADH  (cytosol)
   Genes: WP_001298540.1 or WCU_RS23390

40. Proline Dehydrogenase, EC 1.5.-.-, 1.5.99.8
   FAD + L-proline → 1-Pyrroline-5-carboxylate + FADH2 + H+  (cytosol)
   Genes: WCU_RS20295

41. Proline dehydrogenase (trans-4-Hydroxy-L-proline), EC 1.5.99.8
   trans-4-hydroxy-L-proline + FAD ⇌ L-1-Pyrroline-3-hydroxy-5-carboxylate + FADH2 + H+  (cytosol)
   Genes: WCU_RS20295

42. Glutathionylspermidine amidase, EC 3.5.1.78
   Glutathionylspermidine + H2O → Reduced glutathione + Spermidine  (cytosol)
   Genes: WCU_RS10000

43. Glutathionylspermidine synthetase, EC 6.3.1.8
   ATP + Reduced glutathione + Spermidine → ADP + Glutathionylspermidine + H+ + phosphate  (cytosol)
   Genes: WCU_RS10000

44. Spermidine acetyltransferase, EC 2.3.1.57
   Acetyl-CoA + Spermidine → N(1)-acetylspermidinium(2+) + CoA + H+  (cytosol)
   Genes: WP_001138584.1 or WCU_RS17305

45. Spermidine acetyltransferase (N8), EC 2.3.1.57, 2.6.1.29
   Acetyl-CoA + Spermidine → CoA + H+ + N(8)-acetylspermidinium(2+)  (cytosol)
   Genes: WCU_RS17305 or WP_001138584.1